One subsystem of AGORA 1.03 Lactobacillus reuteri MM2-3, a genome-scale metabolic model of Lactobacillus reuteri MM2-3: 21 reactions and 29 genes.

1. alcohol dehydrogenase (ethanol), EC 1.1.1.1, 1.1.1.71
   ethanol + NAD+ <-> acetaldehyde + H+ + NADH  (cytosol)
   Genes: (585517.3.peg.1026 and 585517.3.peg.51) or 585517.3.peg.692 or 585517.3.peg.730

2. Enolase, EC 4.2.1.11
   D-Glycerate 2-phosphate <-> H2O + Phosphoenolpyruvate  (cytosol)
   Genes: 585517.3.peg.1178

3. Pyruvate Kinase, EC 2.7.1.40
   ADP + H+ + Phosphoenolpyruvate -> ATP + pyruvate  (cytosol)
   Genes: 585517.3.peg.1390

4. L-Lactate Dehydrogenase, EC 1.1.1.27
   (S)-lactate + NAD+ <-> H+ + NADH + pyruvate  (cytosol)
   Genes: 585517.3.peg.1356 or (585517.3.peg.1581 and 585517.3.peg.1700) or 585517.3.peg.364 or 585517.3.peg.593 or 585517.3.peg.820

5. pyruvate dehydrogenase (lipoamide), EC 1.2.4.1
   H+ + lipoamide + pyruvate -> S-Acetyldihydrolipoamide + CO2  (cytosol)

6. pyruvate dehydrogenase (dihydrolipoamide) reversible, EC 2.3.1.12, 2.3.1.168
   S-Acetyldihydrolipoamide + CoA <-> Acetyl-CoA + dihydrolipoamide  (cytosol)
   Genes: 585517.3.peg.1277

7. pyruvate dehydrogenase (dihydrolipoamide dehydrogenase)
   dihydrolipoamide + NAD+ -> H+ + lipoamide + NADH  (cytosol)
   Genes: 585517.3.peg.1278 or 585517.3.peg.1562

8. aldose 1-epimerase (glucose), reversible
   beta D-glucose <-> D-glucose  (cytosol)
   Genes: 585517.3.peg.734

9. Hexokinase (D-Glucose:ATP), EC 2.7.1.1, 2.7.1.2
   ATP + D-glucose -> ADP + D-Glucose 6-phosphate + H+  (cytosol)
   Genes: 585517.3.peg.1764

10. alpha-D-Glucose 6-phosphate ketol-isomerase, EC 5.1.3.15, 5.3.1.9
   D-Glucose 6-phosphate <-> beta-D-glucose 6-phosphate  (cytosol)
   Genes: 585517.3.peg.1147

11. beta-D-Glucose 6-phosphate ketol-isomerase, EC 5.3.1.9
   beta-D-glucose 6-phosphate <-> D-Fructose 6-phosphate  (cytosol)
   Genes: 585517.3.peg.1147

12. Phosphofructokinase, EC 2.7.1.11
   ATP + D-Fructose 6-phosphate -> ADP + D-Fructose 1,6-bisphosphate + H+  (cytosol)

13. Fructose-Bisphosphate Aldolase, EC 4.1.2.13
   D-Fructose 1,6-bisphosphate <-> Dihydroxyacetone phosphate + Glyceraldehyde 3-phosphate  (cytosol)
   Genes: 585517.3.peg.1623

14. Triose-Phosphate Isomerase, EC 5.3.1.1
   Dihydroxyacetone phosphate <-> Glyceraldehyde 3-phosphate  (cytosol)
   Genes: 585517.3.peg.1179 or 585517.3.peg.1557 or 585517.3.peg.1622

15. Glyceraldehyde-3-Phosphate Dehydrogenase, EC 1.2.1.12, 1.2.1.59
   Glyceraldehyde 3-phosphate + NAD+ + phosphate <-> 3-Phospho-D-glyceroyl phosphate + H+ + NADH  (cytosol)
   Genes: 585517.3.peg.1181

16. Phosphoglycerate Kinase, EC 2.7.2.3
   3-Phospho-D-glycerate + ATP <-> 3-Phospho-D-glyceroyl phosphate + ADP  (cytosol)
   Genes: 585517.3.peg.1180

17. Glucose-6-Phosphate Isomerase, EC 5.3.1.9
   D-Glucose 6-phosphate <-> D-Fructose 6-phosphate  (cytosol)
   Genes: 585517.3.peg.1147

18. phosphoglucomutase
   beta D-Glucose 1-phosphate <-> beta-D-glucose 6-phosphate  (cytosol)
   Genes: 585517.3.peg.462 or 585517.3.peg.532

19. Phosphoglucomutase, EC 5.4.2.2, 5.4.2.5, 5.4.2.8
   D-Glucose 1-phosphate <-> D-Glucose 6-phosphate  (cytosol)

20. ATPD-glucose 6-phosphotransferase
   ATP + beta D-glucose -> ADP + beta-D-glucose 6-phosphate + H+  (cytosol)
   Genes: 585517.3.peg.1764

21. Phosphoglycerate Mutase, EC 5.4.2.1, 5.4.2.11, 5.4.2.12
   D-Glycerate 2-phosphate <-> 3-Phospho-D-glycerate  (cytosol)
   Genes: 585517.3.peg.1057 or 585517.3.peg.1453 or 585517.3.peg.550

Subsystem: Glycolysis/gluconeogenesis